Cardiolipin Biosynthesis CL(22:5(4Z,7Z,10Z,13Z,16Z)/20:2(11Z,14Z)/18:0/14:0) (SMP0330379)

Organism: Mus musculus
Category: Metabolite Pathway / Metabolic

Summary
Cardiolipin (CL) is an important component of the inner mitochondrial membrane where it constitutes about 20% of the total lipid composition. It is essential for the optimal function of numerous enzymes that are involved in mitochondrial energy metabolism (Wikipedia). Cardiolipin biosynthesis occurs mainly in the mitochondria, but there also exists an alternative synthesis route for CDP-diacylglycerol that takes place in the endoplasmic reticulum. This second route may supplement this pathway. All membrane-localized enzymes are coloured dark green in the image. First, dihydroxyacetone phosphate (or glycerone phosphate) from glycolysis is used by the cytosolic enzyme glycerol-3-phosphate dehydrogenase [NAD(+)] to synthesize sn-glycerol 3-phosphate. Second, the mitochondrial outer membrane enzyme glycerol-3-phosphate acyltransferase esterifies an acyl-group to the sn-1 position of sn-glycerol 3-phosphate to form 1-acyl-sn-glycerol 3-phosphate (lysophosphatidic acid or LPA). Third, the enzyme 1-acyl-sn-glycerol-3-phosphate acyltransferase converts LPA into phosphatidic acid (PA or 1,2-diacyl-sn-glycerol 3-phosphate) by esterifying an acyl-group to the sn-2 position of the glycerol backbone. PA is then transferred to the inner mitochondrial membrane to continue cardiolipin synthesis. Fourth, magnesium-dependent phosphatidate cytidylyltransferase catalyzes the conversion of PA into CDP-diacylglycerol. Fifth, CDP-diacylglycerol--glycerol-3-phosphate 3-phosphatidyltransferase synthesizes phosphatidylglycerophosphate (PGP). Sixth, phosphatidylglycerophosphatase and protein-tyrosine phosphatase dephosphorylates PGP to form phosphatidylglycerol (PG). Last, cardiolipin synthase catalyzes the synthesis of cardiolipin by transferring a phosphatidyl group from a second CDP-diacylglycerol to PG. It requires a divalent metal cation cofactor.

References
PMID 3027100, PMID 3755721, PMID 3015943, PMID 1721057, PMID 16682971, PMID 16141072